One subsystem of faecalibacterium_taiwanense (brovolia/bacmodel), a genome-scale metabolic model of Faecalibacterium taiwanense: 25 reactions and 4 genes.

reaction | equation | compartment | EC | gene rule | PMID
Succinyl-CoA:acetyl-CoA C-acyltransferase | CoA + 3-Oxoadipyl-CoA -> Acetyl-CoA + Succinyl-CoA | cytosol | 2.3.1.16, 2.3.1.9 | scaffold2_size492260_286 | -
Acetyl-CoA:acetyl-CoA C-acetyltransferase | 2 Acetyl-CoA <-> CoA + Acetoacetyl-CoA | cytosol | 2.3.1.16, 2.3.1.9 | scaffold2_size492260_286 | -
(S)-3-Hydroxybutanoyl-CoA:NADP+ oxidoreductase | 2 H+ + NADPH + Acetoacetyl-CoA -> NADP + 3-Hydroxybutanoyl-CoA | cytosol | 1.1.1.157 | scaffold2_size492260_288 | -
rxn03874 | H2O + H+ + Crotonyl-CoA <-> 3-Hydroxybutanoyl-CoA | cytosol | 4.2.1.150 | scaffold2_size492260_287 or scaffold5_size311984_113 | -
acetyl-CoA:propanoyl-CoA 2-C-acetyltransferase | Acetyl-CoA + Propionyl-CoA <-> CoA + 2-Methylacetoacetyl-CoA | cytosol | 2.3.1.16, 2.3.1.9 | scaffold2_size492260_286 | -
butanoyl-CoA:acetyl-CoA C-butanoyltransferase | Acetyl-CoA + Butyryl-CoA <-> CoA + 3-Oxohexanoyl-CoA | cytosol | 2.3.1.16, 2.3.1.9 | scaffold2_size492260_286 | -
Octanoyl-CoA:acetyl-CoA C-acyltransferase | Acetyl-CoA + Octanoyl-CoA <-> CoA + 3-Oxodecanoyl-CoA | cytosol | 2.3.1.16, 2.3.1.9 | scaffold2_size492260_286 | -
myristoyl-CoA:acetylCoA C-myristoyltransferase | Acetyl-CoA + Myristoyl-CoA <-> CoA + 3-Oxopalmitoyl-CoA | cytosol | 2.3.1.16, 2.3.1.9 | scaffold2_size492260_286 | -
Decanoyl-CoA:acetyl-CoA C-acyltransferase | Acetyl-CoA + Decanoyl-CoA <-> CoA + 3-Oxododecanoyl-CoA | cytosol | 2.3.1.16, 2.3.1.9 | scaffold2_size492260_286 | -
Hexanoyl-CoA:acetyl-CoA C-acyltransferase | Acetyl-CoA + Hexanoyl-CoA <-> CoA + 3-Oxooctanoyl-CoA | cytosol | 2.3.1.16, 2.3.1.9 | scaffold2_size492260_286 | -
rxn03796 | CoA + Benzoyl acetyl-CoA <-> H+ + Acetyl-CoA + Benzoyl-CoA | cytosol | 2.3.1.16, 2.3.1.9 | scaffold2_size492260_286 | -
Acyl-CoA:acetyl-CoA C-acyltransferase | Acetyl-CoA + Acyl-CoA <-> CoA + 3-Oxoacyl-CoA | cytosol | 2.3.1.16, 2.3.1.9 | scaffold2_size492260_286 | -
Lauroyl-CoA:acetyl-CoA C-acyltransferase | Acetyl-CoA + Lauroyl-CoA <-> CoA + 3-Oxotetradecanoyl-CoA | cytosol | 2.3.1.16, 2.3.1.9 | scaffold2_size492260_286 | -
rxn07681 | Acetyl-CoA + OPC6-CoA <-> CoA + 3-Oxo-OPC8-CoA | cytosol | 2.3.1.16, 2.3.1.9 | scaffold2_size492260_286 | -
rxn07685 | Acetyl-CoA + OPC4-CoA <-> CoA + 3-Oxo-OPC6-CoA | cytosol | 2.3.1.16, 2.3.1.9 | scaffold2_size492260_286 | -
rxn07689 | Acetyl-CoA + (+)-7-Isojasmonic acid CoA <-> CoA + 3-Oxo-OPC4-CoA | cytosol | 2.3.1.16, 2.3.1.9 | scaffold2_size492260_286 | -
rxn07727 | Acetyl-CoA + (4Z,7Z,10Z,13Z,16Z,19Z)-Docosahexaenoyl-CoA <-> CoA + (6Z,9Z,12Z,15Z,18Z,21Z)-3-Oxotetracosahexa-6,9,12,15,18,21-enoyl-CoA | cytosol | 2.3.1.16, 2.3.1.9 | scaffold2_size492260_286 | -
rxn07743 | Acetyl-CoA + (4Z,7Z,10Z,13Z,16Z)-Docosapentaenoyl-CoA <-> CoA + (6Z,9Z,12Z,15Z,18Z)-3-Oxotetracosapenta-6,9,12,15,18-enoyl-CoA | cytosol | 2.3.1.16, 2.3.1.9 | scaffold2_size492260_286 | -
7-methyl-3-oxo-6-octenoyl-CoA:acetyl-CoA C-acyltransferase | CoA + 7-Methyl-3-oxo-6-octenoyl-CoA <-> Acetyl-CoA + 5-Methylhex-4-enoyl-CoA | cytosol | 2.3.1.16, 2.3.1.9 | scaffold2_size492260_286 | -
3-methylcrotonyl-CoA:acetyl-CoA C-acyltransferase | CoA + 5-Methyl-3-oxo-4-hexenoyl-CoA <-> H+ + Acetyl-CoA + Dimethylacryloyl-CoA | cytosol | 2.3.1.16, 2.3.1.9 | scaffold2_size492260_286 | -
(S)-3-Hydroxybutanoyl-CoA hydro-lyase | (S)-3-Hydroxybutyryl-CoA <-> H2O + Crotonyl-CoA | cytosol | 4.2.1.150 | scaffold2_size492260_287 or scaffold5_size311984_113 | -
(3R)-3-Hydroxybutanoyl-CoA hydro-lyase | (R)-3-Hydroxybutanoyl-CoA <-> H2O + Crotonyl-CoA | cytosol | 4.2.1.150 | scaffold2_size492260_287 or scaffold5_size311984_113 | -
3-Hydroxybutyryl-CoA-hydratase | H2O + H+ + Crotonyl-CoA <-> 3-Hydroxybutyryl-CoA | cytosol | 4.2.1.55 | scaffold2_size492260_287 or scaffold5_size311984_113 | -
acetyl-CoA C-acyltransferase, putative / 3-ketoacyl-CoA thiolase, putative | CoA + 3alpha,7alpha-Dihydroxy-5beta-24-oxocholestanoyl-CoA -> Propionyl-CoA + Chenodeoxyglycocholoyl-CoA | cytosol | 2.3.1.16, 2.3.1.9 | scaffold2_size492260_286 | -
3-ketoacyl-CoA thiolase | CoA + 3-Oxostearoyl-CoA -> H+ + Acetyl-CoA + Palmitoyl-CoA | cytosol | 2.3.1.16, 2.3.1.9 | scaffold2_size492260_286 | -

Genes: scaffold2_size492260_286, scaffold2_size492260_287, scaffold5_size311984_113, scaffold2_size492260_288

Subsystem: ethylmalonyl-CoA pathway